matlab (SysBioChalmers/nomenclature-toolbox): Alanine, aspartate and glutamate metabolism
Organism: an organism or community that the file does not name
8 reactions and 19 genes.
The model file names no subsystems; reactions are grouped by the subsystem or pathway that their identifiers have in BiGG, VMH, KEGG or MetaCyc, so a group may be only a fragment of its pathway.

1. L-Alanine:NAD+ oxidoreductase (deaminating) (rxn00278_c0), EC 1.4.1.1
   NAD + H2O + L-Alanine <-> H+ + NADH + NH3 + Pyruvate  (cytosol)
   Genes: kb|g.23407.CDS.437

2. N-(L-Argininosuccinate) arginie-lyase (rxn00802_c0), EC 4.3.2.1
   L-Argininosuccinate <-> Fumarate + L-Arginine  (cytosol)
   Genes: kb|g.23407.CDS.434 or kb|g.23407.CDS.344 or kb|g.23407.CDS.673

3. L-Glutamate:ammonia ligase (ADP-forming) (rxn00187_c0), EC 6.3.1.2
   ATP + NH3 + L-Glutamate -> H+ + ADP + Phosphate + L-Glutamine  (cytosol)
   Genes: kb|g.23407.CDS.1677 or kb|g.23407.CDS.1278

4. L-Glutamate 1-carboxy-lyase (rxn00194_c0), EC 4.1.1.15
   H+ + L-Glutamate -> CO2 + GABA  (cytosol)
   Genes: kb|g.23407.CDS.667 or kb|g.23407.CDS.872

5. L-Aspartate:2-oxoglutarate aminotransferase (rxn00260_c0), EC 2.6.1.1
   L-Aspartate + 2-Oxoglutarate <-> L-Glutamate + Oxaloacetate  (cytosol)
   Genes: kb|g.23407.CDS.934 or kb|g.23407.CDS.1476 or kb|g.23407.CDS.1610 or kb|g.23407.CDS.1723 or kb|g.23407.CDS.1600

6. L-Citrulline:L-aspartate ligase (AMP-forming) (rxn01434_c0), EC 6.3.4.5
   ATP + L-Aspartate + Citrulline <-> PPi + L-Argininosuccinate + AMP  (cytosol)
   Genes: kb|g.23407.CDS.767 or kb|g.23407.CDS.590

7. L-Aspartate:ammonia ligase (AMP-forming) (rxn00340_c0), EC 6.3.1.1, 6.3.5.4
   ATP + L-Aspartate + NH3 -> PPi + AMP + L-Asparagine  (cytosol)
   Genes: kb|g.23407.CDS.900 or kb|g.23407.CDS.805

8. L-Asparagine amidohydrolase (rxn00342_c0), EC 3.5.1.1, 3.5.1.38
   H2O + L-Asparagine -> L-Aspartate + NH3  (cytosol)
   Genes: kb|g.23407.CDS.1312 or kb|g.23407.CDS.1089

Genes: kb|g.23407.CDS.434, kb|g.23407.CDS.344, kb|g.23407.CDS.673, kb|g.23407.CDS.1677, kb|g.23407.CDS.1278, kb|g.23407.CDS.667, kb|g.23407.CDS.872, kb|g.23407.CDS.934, kb|g.23407.CDS.1476, kb|g.23407.CDS.1610, kb|g.23407.CDS.1723, kb|g.23407.CDS.1600, kb|g.23407.CDS.767, kb|g.23407.CDS.590, kb|g.23407.CDS.900, kb|g.23407.CDS.805, kb|g.23407.CDS.437, kb|g.23407.CDS.1312, kb|g.23407.CDS.1089